Riboflavin metabolism in Homo sapiens
Subsystem of blankName (saracardoso/Metabolic_Models), a genome-scale metabolic model of Homo sapiens. It holds 6 reactions and 13 genes.

1. MAR06509, EC 3.6.1.9, 3.6.1.18
   FAD + H2O => AMP + FMN + 2 H+  (cytosol)
   Genes: ENPP3 or ENPP1
   Evidence: PMID 11579996, 11946484, 1315502, 5636362, 8881717, 9211338 Closed in the default model.

2. MAR06507, EC 3.1.3.2
   FMN + H2O => Pi + riboflavin  (cytosol)
   Genes: ACP3 or ACP5 or ACP4 or ACP1 or PXYLP1 or ACP6 or ACP7
   Evidence: PMID 12623014, 14630025 Closed in the default model.

3. MAR06506, EC 2.7.1.26
   ATP + riboflavin => ADP + FMN + H+  (cytosol)
   Genes: RFK
   Evidence: PMID 12623014, 14630025

4. MAR06508, EC 2.7.7.2
   ATP + FMN + H+ => FAD + PPi  (cytosol)
   Genes: FLAD1 or LENEP
   Evidence: PMID 16643857, 2157358, 6298797

5. MAR06510, EC 1.5.1.38
   FAD + H+ + NADH => FADH2 + NAD+  (cytosol)
   Evidence: PMID 10620517 Closed in the default model.

6. MAR06511, EC 1.5.1.30
   FAD + H+ + NADPH => FADH2 + NADP+  (cytosol)
   Genes: BLVRB
   Evidence: PMID 10620517 Closed in the default model.

Genes: RFK, ACP3, ACP5, ACP4, ACP1, PXYLP1, ACP6, ACP7, FLAD1, LENEP, ENPP3, ENPP1, BLVRB